Exchange and demand reactions in Escherichia coli str. K-12 substr. MG1655
Subsystem of iML1515 (ecModels, model), a genome-scale metabolic model of Escherichia coli str. K-12 substr. MG1655. It holds 337 reactions.

Boundary reactions, extracellular space, leaves the system: N-Acetyl-D-glucosamine; Cellobiose; Choline; Adenine; 4-Aminobutanoate; Acetate; 2-Oxoglutarate; L-Alanine; L-Arginine; L-Aspartate; Cytidine; Deoxycytidine; Fumarate; L-Glutamate; Guanine; L-Methionine; L-Methionine Sulfoxide; L-Carnitine; D-Gluconate; L-Glutamine; Glycerol; D-Mannose; D-Ribose; D-Sorbitol; Uracil; L-Valine; Xanthine; Hypoxanthine; L-Isoleucine; L-Lactate; L-Leucine; Nitrate; Ornithine; L-Proline; Pyruvate; Succinate; Thymidine; L-Tyrosine; Biotin; Putrescine; Spermidine; Thymine; Xanthosine; Allantoin; Deoxyguanosine; L-Arabinose; D-Fructose; D-Galactose; D-Xylose; Deoxyuridine; Formate; Glycine; Hydrogen; L-Lysine; L-Serine; Thiamin; L-Tryptophan; Deoxyinosine; FMN; Oxidized glutathione; Acetaldehyde; Melibiose; Sucrose; Trehalose; Trimethylamine N-oxide; Meso-2,6-Diaminoheptanedioate; N-Acetylneuraminate; AMP; Dihydroxyacetone; L-Fucose; D-Glyceraldehyde; L-Rhamnose; Tetradecanoate (n-C14:0); Glycolate; D-Glucose 6-phosphate; 2-Dehydro-3-deoxy-D-gluconate; D-Galactarate; L-Idonate; Indole; 3-hydroxycinnamic acid; N-Acetyl-D-mannosamine; D-Galacturonate; Butyrate (n-C4:0); Cob(I)alamin; Gamma-butyrobetaine; Trimethylamine; Maltotriose; Hexadecenoate (n-C16:1); NMN; Urea; D-Fructose 6-phosphate; D-Lactate; Tetradecenoate (n-C14:1); Hydrogen sulfide; Reduced glutathione; D-Methionine; L-tartrate; Taurine; Maltopentaose; D-Glucuronate; S-Methyl-L-methionine; Acetoacetate; Adenosine; Inosine; Glycerol 3-phosphate; Lactose; Nicotinate; Octadecanoate (n-C18:0); Deoxyadenosine; D-Serine; D-Glucosamine 6-phosphate; 1,5-Diaminopentane; Octadecenoate (n-C18:1); Cyanate; D-Galactonate; Glycine betaine; Sulfite; L-Ascorbate; Beta-Alanine; Agmatine; Myo-Inositol hexakisphosphate; Phosphonate; Hexanoate (n-C6:0); L-Lyxose; N-Acetylmuramate; Decanoate (n-C10:0); D-Allose; Octanoate (n-C8:0); L-Xylulose; GDP; GTP; D-Fructuronate; Methane; Flavin adenine dinucleotide oxidized; Fe(III)dicitrate; Fe(III)hydroxamate; Ferrichrome; Fe-enterobactin; Generic ferrioxamine-Fe-III; Cobinamide; Aerobactin; Coprogen; Adenosylcobalamin; Propionate (n-C3:0); Nitric oxide; Methanol; Protoheme; D-Malate; Methanesulfonate; 2',3'-Cyclic AMP.

Boundary reactions, extracellular space, leaves the system: 2',3'-Cyclic GMP; 2',3'-Cyclic UMP; 3 AMP; Guanosine 3 phosphate; 3 UMP; (R)-Glycerate; (enterobacterial common antigen)x4 core oligosaccharide lipid A; Mercury charged 2; Sulfoacetate; Butanesulfonate; Ethanesulfonate; Tyramine; IMP; Cadmium; Fe(III)hydoxamate, unloaded; 2,3-diaminopropionate; Enterochelin; Ferrichrome minus Fe(III); Cys Gly; N,N'-diacetylchitobiose; GMP; Hydrogen peroxide; UMP; Pyridoxamine; Ethanolamine; Fructoselysine; Phosphoethanolamine KDO(2)-lipid (A); Hepta-acylated core oligosaccharide lipid A (E. coli); D-Alanine; Hexadecanoate (n-C16:0); D-Glucarate; D-Mannitol; L-Asparagine; L-Malate; Nitrite; Dodecanoate (n-C12:0); Alpha-D-Ribose 5-phosphate; Glycerol 2-phosphate; Maltose; (R)-Pantothenate; Citrate; D-Glucosamine; Myo-Inositol; L-Phenylalanine; L-Threonine; Uridine; Hepta-acylated KDO(2)-lipid (A); CMP; Maltohexaose; Cytosine; Ethanol; L-Histidine; Dimethyl sulfoxide; (S)-Propane-1,2-diol; Phenylpropanoate; N-Acetyl-D-glucosamine 1-phosphate; Galactitol; D-Glucuronate 1-phosphate; L-Threonine O-3-phosphate; Pyridoxine; L-Cysteine; Guanosine; Orotate; Beta D-Galactose; DUMP; Superoxide anion; Alpha-D-Galactose 1-phosphate; DCMP; 2',3'-Cyclic CMP; 3 CMP; Shikimate; Silver; D-Cysteine; O-Acetyl-L-serine; Cu+; Aerobactin minus Fe3; Dopamine; L-Homoserine; L-alanine-D-glutamate-meso-2,6-diaminoheptanedioate-D-alanine; L-alanine-D-glutamate-meso-2,6-diaminoheptanedioate; N-Acetyl-D-glucosamine(anhydrous)N-Acetylmuramic acid; Formaldehyde; Sn-Glycero-3-phosphoethanolamine; Phenylacetaldehyde; N-Acetyl-D-galactosamine; Sulfur dioxide; Dimethyl sulfide; N-Acetyl-D-galactosamine 1-phosphate; Hydrogen cyanide; Phosphotyrosine; UDP-N-acetyl-D-glucosamine; UDP-N-acetyl-D-galactosamine; UDPglucose; UDPgalactose; UDP-D-glucuronate; 1,4-alpha-D-glucan; O-Phospho-L-serine; Arsenite; Thiocyanate; Ferric 2,3-dihydroxybenzoylserine; Ferroxamine minus Fe(3); Sn-Glycero-3-phosphocholine; Glycerophosphoglycerol; Sn-Glycero-3-phospho-1-inositol; Glycerophosphoserine; Phenethylamine; 3,4-Dihydroxyphenylacetaldehyde; Xanthosine 5'-phosphate; DAMP; DIMP C10H12N4O7P; Isethionic acid; DGMP; 4-Hydroxyphenylacetaldehyde; 2(alpha-D-Mannosyl)-D-glycerate; L-methionine-R-sulfoxide; 3-(3-hydroxy-phenyl)propionate; D-Mannose 6-phosphate; Thiosulfate; Nitrous oxide; Maltotetraose; Lipoate; Pyridoxal; D-Glucose 1-phosphate; D-Alanyl-D-alanine; DTMP; L-Prolinylglycine; (R)-Propane-1,2-diol; Urate; Coprogen unloaded (no Fe(III)); D-tartrate; D-Carnitine; Psicoselysine; L-Galactonate; 5-Dehydro-D-gluconate; Propanal; L-alanine-D-glutamate; L-alanine-L-glutamate; Tetracycline; Minocycline; Doxorubicin; Fusidic acid; Chloramphenicol; Novobiocin; Rifampin; Quinate; 3-Hydroxypropanoate; 5-Methylthio-D-ribose; Arbutin; D-Xylonate; (2R,4S)-2-methyl-2,3,3,4-tetrahydroxytetrahydrofuran.

Boundary reactions, extracellular space, leaves the system: 2,3-Dihydroxypropane-1-sulfonate; Cesium ion; Methylphosphonic acid; Sulphoquinovose; 4-aminobenzoyl-glutamate; 1-O-methyl-Beta-D-glucuronate; 2 Deoxy D glucose.

Boundary reactions, extracellular space, both ways: Phosphate; H+; Iron (Fe3+); Manganese; CO2; Fe2+; D-Glucose; Zinc; Magnesium; Calcium; Nickel; Copper; Co2+; Selenate; H2O; Ammonium; Molybdate; Sulfate; Potassium; Sodium; O2; Chloride; Tungstate; Selenite.

Boundary reactions, cytosol, leaves the system: S-Adenosyl-4-methylthio-2-oxobutanoate; Oxamate; 5'-deoxyribose; Aminoacetaldehyde; P-Cresol; (2R,4S)-2-methyl-2,3,3,4-tetrahydroxytetrahydrofuran.